One subsystem of AGORA2 Enterococcus faecalis Com7, a genome-scale metabolic model of Enterococcus faecalis Com7, version 2.01: 11 reactions and 13 genes.

reaction | equation | compartment | EC | gene rule | PMID
adenylsuccinate lyase | N6-(1,2-Dicarboxyethyl)-AMP <-> AMP + Fumarate | cytosol | 4.3.2.2 | WOI_RS13700 | -
adenylosuccinate lyase | (S)-2-[5-Amino-1-(5-phospho-D-ribosyl)imidazole-4-carboxamido]succinate <-> 5-Amino-1-(5-Phospho-D-ribosyl)imidazole-4-carboxamide + Fumarate | cytosol | 4.3.2.2 | WOI_RS13700 | -
Phosphoribosylaminoimidazolecarboxamide Formyltransferase | 10-Formyltetrahydrofolate + 5-Amino-1-(5-Phospho-D-ribosyl)imidazole-4-carboxamide <-> 5-Formamido-1-(5-phospho-D-ribosyl)imidazole-4-carboxamide + 5,6,7,8-Tetrahydrofolate | cytosol | 2.1.2.3 | 1169306.3.1680_12.peg | -
IMP Cyclohydrolase | H2O + IMP <-> 5-Formamido-1-(5-phospho-D-ribosyl)imidazole-4-carboxamide | cytosol | 2.1.2.3, 3.5.4.10 | 1169306.3.1680_12.peg | -
Glutamine Phosphoribosyldiphosphate Amidotransferase | L-glutamine + H2O + 5-Phospho-alpha-D-ribose 1-diphosphate -> L-glutamate + Diphosphate + 5-Phospho-beta-D-ribosylamine | cytosol | 2.4.2.14 | 1169306.3.1683.peg | -
phosphoribosylglycinamide synthetase | ATP + Glycine + 5-Phospho-beta-D-ribosylamine -> ADP + N1-(5-Phospho-D-ribosyl)glycinamide + H+ + phosphate | cytosol | 6.3.4.13 | 1169306.3.1679.peg | -
phosphoribosylglycinamide formyltransferase, irreversible | 10-Formyltetrahydrofolate + N1-(5-Phospho-D-ribosyl)glycinamide -> N2-Formyl-N1-(5-phospho-D-ribosyl)glycinamide + H+ + 5,6,7,8-Tetrahydrofolate | cytosol | 2.1.2.2 | 1169306.3.1681_3.peg | -
Phosphoribosylformylglycinamidine Synthase | ATP + N2-Formyl-N1-(5-phospho-D-ribosyl)glycinamide + L-glutamine + H2O -> ADP + 2-(Formamido)-N1-(5-phospho-D-ribosyl)acetamidine + L-glutamate + H+ + phosphate | cytosol | 6.3.5.3 | 1169306.3.1684_5.peg or 1169306.3.1685_6.peg or 1169306.3.1686_7.peg | -
phosphoribosylaminoimidazole synthase | ATP + 2-(Formamido)-N1-(5-phospho-D-ribosyl)acetamidine -> ADP + 5-amino-1-(5-phospho-D-ribosyl)imidazole + 2 H+ + phosphate | cytosol | 6.3.3.1 | 1169306.3.1682_8.peg | -
Phosphoribosylaminoimidazole carboxylase | 5-amino-1-(5-phospho-D-ribosyl)imidazole + ATP + Bicarbonate -> 5-amino-1-(5-phospho-D-ribosyl)imidazole-4-carboxylate + ADP + H+ + phosphate | cytosol | 4.1.1.21 | 1169306.3.1688_9.peg or 1169306.3.1689_22.peg or 1169306.3.2022_9.peg | -
phosphoribosylaminoimidazolesuccinocarboxamide synthase | 5-amino-1-(5-phospho-D-ribosyl)imidazole-4-carboxylate + L-aspartate + ATP -> (S)-2-[5-Amino-1-(5-phospho-D-ribosyl)imidazole-4-carboxamido]succinate + ADP + H+ + phosphate | cytosol | 6.3.2.6 | 1169306.3.1687_10.peg | -

Genes: WOI_RS13700, 1169306.3.1680_12.peg, 1169306.3.1688_9.peg, 1169306.3.1689_22.peg, 1169306.3.2022_9.peg, 1169306.3.1681_3.peg, 1169306.3.1683.peg, 1169306.3.1679.peg, 1169306.3.1682_8.peg, 1169306.3.1687_10.peg, 1169306.3.1684_5.peg, 1169306.3.1685_6.peg, 1169306.3.1686_7.peg

Subsystem: Purine synthesis